Organism: Bos taurus
Category: Metabolite Pathway / Metabolic
Propagated by homology from SMP0016872

Summary:
A triglyceride (TG, triacylglycerol, TAG, or triacylglyceride) is an ester derived from glycerol and three fatty acids. Triglycerides are the main constituents of body fat in humans and other animals, as well as vegetable fat. They are also present in the blood to enable the bidirectional transference of adipose fat and blood glucose from the liver, and are a major component of human skin oils. (Wikipedia) De novo biosynthesis of triglycerides is also known as the phosphatidic acid pathway, and it is mainly associated with the liver and adipose tissue. All membrane-localized enzymes are coloured dark green in the image. First, dihydroxyacetone phosphate (or glycerone phosphate) from glycolysis is used by the cytosolic enzyme glycerol-3-phosphate dehydrogenase [NAD(+)] to synthesize sn-glycerol 3-phosphate. Second, the mitochondrial outer membrane enzyme glycerol-3-phosphate acyltransferase esterifies an acyl-group to the sn-1 position of sn-glycerol 3-phosphate to form 1-acyl-sn-glycerol 3-phosphate (lysophosphatidic acid or LPA). The next three steps are localized to the endoplasmic reticulum membrane. The enzyme 1-acyl-sn-glycerol-3-phosphate acyltransferase converts LPA into phosphatidic acid (1,2-diacyl-sn-glycerol 3-phosphate) by esterifying an acyl-group to the sn-2 position of the glycerol backbone. Next, magnesium-dependent phosphatidate phosphatase catalyzes the conversion of phosphatidic acid into diacylglycerol. Last, the enzyme diacylglycerol O-acyltransferase synthesizes triacylglycerol from diacylglycerol and a fatty acyl-CoA.

Reactions among these elements:
1. Dihydroxyacetone phosphate + NADH => Glycerol 3-phosphate + NAD; enzyme: Glycerol-3-phosphate dehydrogenase [NAD(+)], cytoplasmic (GPD1)
2. Tetradecanoyl-CoA  + Glycerol 3-phosphate => Coenzyme A + LysoPA(14:0/0:0); enzyme: Glycerol-3-phosphate acyltransferase (GNPAT), glycerol-3-phosphate acyltransferase
3. LysoPA(14:0/0:0) + Clupanodonoyl-CoA => Coenzyme A + PA(14:0/22:5(7Z,10Z,13Z,16Z,19Z)); enzyme: 1-Acyl-sn-glycerol-3-phosphate acyltransferase (AGPAT1)
4. PA(14:0/22:5(7Z,10Z,13Z,16Z,19Z)) + Water => DG(14:0/22:5(7Z,10Z,13Z,16Z,19Z)/0:0) + Phosphate; enzyme: Phosphatidate phosphatase
5. DG(14:0/22:5(7Z,10Z,13Z,16Z,19Z)/0:0) + Stearoyl-CoA => TG(14:0/22:5(7Z,10Z,13Z,16Z,19Z)/18:0) + Coenzyme A; enzyme: Diacylglycerol O-acyltransferase

Proteins:
Glycerol-3-phosphate dehydrogenase [NAD(+)], cytoplasmic (GPD1, Q5EA88)

Metabolites:
Clupanodonoyl-CoA; Coenzyme A; DG(14:0/22:5(7Z,10Z,13Z,16Z,19Z)/0:0); Dihydroxyacetone phosphate; Glycerol 3-phosphate; Hydrogen Ion; LysoPA(14:0/0:0); NAD; NADH; PA(14:0/22:5(7Z,10Z,13Z,16Z,19Z)); Phosphate; Stearoyl-CoA; Tetradecanoyl-CoA ; TG(14:0/22:5(7Z,10Z,13Z,16Z,19Z)/18:0); Water

References:
PMID 16305752, PMID 16276094, PMID 11860120, PMID 19393038, PMID 11827942, PMID 12077321

Pathway: De Novo Triacylglycerol Biosynthesis TG(14:0/22:5(7Z,10Z,13Z,16Z,19Z)/18:0) (SMP0151374)